Alanine, aspartate and glutamate metabolism in Bacillus cereus (strain ATCC 10987)
Subsystem of Path2Models BMID000000141421, a genome-scale metabolic model of Bacillus cereus (strain ATCC 10987). It holds 33 reactions and 35 genes.
The model assigns no subsystems; reactions are grouped by the KEGG pathway of their KEGG reaction, so a group may be only a fragment of its pathway. Arrows are two-way because the pipeline did not curate directions.

reaction | equation | compartment | EC | gene rule | PMID
MNXR55597_i: 5-phosphoribosylamine:diphosphate phospho-alpha-D-ribosyltransferase (glutamate-amidating) | H2O + L-glutamine zwitterion + 5-phosphoribosyl diphosphate <-> diphosphate(3-) + 5-phosphonato-D-ribosylaminium(1-) + L-glutamate | intracellular | 2.4.2.14 | BCE_0324 | -
MNXR33037_i: hydrogen-carbonate:L-glutamine amido-ligase (ADP-forming, carbamate-phosphorylating) | H2O + 2 ATP + L-glutamine zwitterion + bicarbonate <-> 2 H(+) + carbamoyl phosphate(2-) + 2 ADP + L-glutamate + phosphate | intracellular | 6.3.5.5 | BCE_3931 or BCE_3932 | -
MNXR856_i: carbamoyl-phosphate:L-aspartate carbamoyltransferase | H(+) + N-carbamoyl-L-aspartate(2-) + phosphate <-> carbamoyl phosphate(2-) + L-aspartate(1-) | intracellular | 2.1.3.2 | BCE_3934 | -
MNXR54990_i: IMP:L-aspartate ligase (GDP-forming) | H(+) + IMP(2-) + L-aspartate(1-) + GTP <-> 2 H(+) + GDP(2-) + N(6)-(1,2-dicarboxylatoethyl)-AMP(4-) + phosphate | intracellular | 6.3.4.4 | BCE_5617 | -
MNXR514_i: N6-(1,2-dicarboxyethyl)AMP AMP-lyase (fumarate-forming) | AMP + fumarate(2-) <-> N(6)-(1,2-dicarboxylatoethyl)-AMP(4-) | intracellular | 4.3.2.2 | BCE_0319 | -
MNXR844_i: L-aspartate:ammonia ligase (AMP-forming) | H(+) + diphosphate(3-) + AMP + L-asparagine zwitterion <-> NH4(+) + ATP + L-aspartate(1-) | intracellular | 6.3.1.1, 6.3.5.4 | BCE_1880 or BCE_1259 or BCE_1622 or BCE_1828 or BCE_2280 | -
MNXR33036_i: L-aspartate:L-glutamine amido-ligase (AMP-forming) | H2O + ATP + L-glutamine zwitterion + L-aspartate(1-) <-> H(+) + diphosphate(3-) + AMP + L-asparagine zwitterion + L-glutamate | intracellular | 6.3.5.4 | BCE_1259 or BCE_1828 or BCE_2280 or BCE_1622 or BCE_1880 or BCE_0585 | -
MNXR842_i: L-Asparagine amidohydrolase | NH4(+) + L-aspartate(1-) <-> L-asparagine zwitterion + H2O | intracellular | 3.5.1.1, 3.5.1.38, 3.5.5.4 | BCE_1622 or BCE_1259 or BCE_1828 or BCE_1880 or BCE_2280 | -
MNXR32641_i: L-Aspartate:2-oxoglutarate aminotransferase | oxaloacetate + L-glutamate <-> 2-oxoglutarate + L-aspartate(1-) | intracellular | 2.6.1.1 | BCE_1674 | -
MNXR31609_i: L-Glutamate:NADP+ oxidoreductase (transaminating) | H(+) + 2-oxoglutarate + L-glutamine zwitterion + NADPH <-> NADP(+) + 2 L-glutamate | intracellular | 1.4.1.13 | BCE_0585 or BCE_1617 or BCE_1674 or BCE_1259 or BCE_1828 or BCE_2280 | -
MNXR31608_i: L-glutamate:NAD+ oxidoreductase (transaminating) | H(+) + NADH(2-) + 2-oxoglutarate + L-glutamine zwitterion <-> NAD(+) + 2 L-glutamate | intracellular | 1.4.1.14 | BCE_0585 or BCE_1617 or BCE_1674 or BCE_1259 or BCE_1828 or BCE_2280 | -
MNXR32818_i: L-glutamate:NAD+ oxidoreductase (deaminating) | H2O + NAD(+) + L-glutamate <-> H(+) + NADH(2-) + NH4(+) + 2-oxoglutarate | intracellular | 1.4.1.2, 1.4.1.3, 1.4.1.4 | BCE_1617 or BCE_0585 or BCE_1674 | -
MNXR30569_i: 4-aminobutanoate:2-oxoglutarate aminotransferase | 4-oxobutanoate + L-glutamate <-> 4-aminobutanoate + 2-oxoglutarate | intracellular | 2.6.1.19 | BCE_0354 | -
MNXR31600_i: L-glutamate 1-carboxy-lyase (4-aminobutanoate-forming) | H(+) + L-glutamate <-> CO(2) + 4-aminobutanoate | intracellular | 4.1.1.15, 4.1.1.19 | BCE_2691 | -
MNXR22781_i: 4-aminobutyrate transaminase (pyruvate dependent) | 4-oxobutanoate + L-alanine zwitterion <-> 4-aminobutanoate + pyruvate | intracellular | 2.6.1.-, 2.6.1.96 | BCE_0354 | -
MNXR621_i: L-Alanine:NAD+ oxidoreductase (deaminating) | H2O + L-alanine zwitterion + NAD(+) <-> H(+) + NADH(2-) + NH4(+) + pyruvate | intracellular | 1.4.1.1 | BCE_0659 or BCE_4758 | -
MNXR4909_i: Succinate-semialdehyde:NAD+ oxidoreductase | 2 H(+) + NADH(2-) + succinate(2-) <-> 4-oxobutanoate + H2O + NAD(+) | intracellular | 1.2.1.16, 1.2.1.24 | BCE_0356 | -
MNXR32068_i: (S)-1-pyrroline-5-carboxylate:NAD+ oxidoreductase | 2 H2O + (S)-1-pyrroline-5-carboxylate + NAD(+) <-> H(+) + NADH(2-) + L-glutamate | intracellular | 1.5.1.-, 1.5.1.12 | BCE_0338 | -
MNXR32767_i: L-Glutamate:ammonia ligase (ADP-forming) | H(+) + L-glutamine zwitterion + ADP + phosphate <-> NH4(+) + ATP + L-glutamate | intracellular | 6.3.1.2 | BCE_3731 or BCE_0553 | -
MNXR32746_i: L-Glutamine amidohydrolase | H2O + L-glutamine zwitterion <-> NH4(+) + L-glutamate | intracellular | 1.4.1.13, 1.4.7.1, 3.5.1.2, 3.5.1.38, 4.3.3.6, 6.3.5.4, 6.3.5.5 | BCE_0553 or BCE_3731 | -
MNXR32829_i: (S)-1-pyrroline-5-carboxylate:NADP+ oxidoreductase | 2 H2O + (S)-1-pyrroline-5-carboxylate + NADP(+) <-> H(+) + NADPH + L-glutamate | intracellular | 1.5.1.12 | BCE_0338 | -
MNXR37162_i: L-glutamine:D-fructose-6-phosphate isomerase (deaminating) | L-glutamine zwitterion + beta-D-fructofuranose 6-phosphate(2-) <-> 2-ammonio-2-deoxy-D-glucopyranose 6-phosphate(1-) + L-glutamate | intracellular | 2.6.1.16 | BCE_0158 or BCE_4121 | -
MNXR33333_i: L-Glutamate:NADP+ oxidoreductase (deaminating) | H2O + NADP(+) + L-glutamate <-> H(+) + NH4(+) + 2-oxoglutarate + NADPH | intracellular | 1.4.1.13, 1.4.1.2, 1.4.1.3, 1.4.1.4 | BCE_0585 or BCE_1617 or BCE_1674 | -
MNXR32635_i: L-Alanine:2-oxoglutarate aminotransferase | pyruvate + L-glutamate <-> 2-oxoglutarate + L-alanine zwitterion | intracellular | 2.6.1.2 | BCE_0659 or BCE_4758 or BCE_1674 | -
MNXR574_i: L-Alanine:glyoxylate aminotransferase | pyruvate + glycine <-> L-alanine zwitterion + glyoxylate | intracellular | 2.6.1.44 | BCE_0659 or BCE_4758 | -
MNXR14595_i: L-alanine:oxaloacetate aminotransferase | pyruvate + L-aspartate(1-) <-> L-alanine zwitterion + oxaloacetate | intracellular | 2.6.1.12 | BCE_0659 or BCE_4758 | -
MNXR863_i: L-Aspartic acid:oxygen oxidoreductase (deaminating) | H2O + dioxygen + L-aspartate(1-) <-> NH4(+) + hydrogen peroxide + oxaloacetate | intracellular | 1.4.3.15, 1.4.3.16, 1.4.3.2 | BCE_4515 | -
MNXR869_i: L-Aspartate ammonia-lyase | NH4(+) + fumarate(2-) <-> L-aspartate(1-) | intracellular | 3.5.1.38, 4.3.1.1 | BCE_0677 or BCE_1872 | -
MNXR6487_i: aspartate racemase | D-aspartate(1-) <-> L-aspartate(1-) | intracellular | 5.1.1.13 | BCE_0308 or BCE_2253 or BCE_2665 or BCE_4895 | -
MNXR783_i: L-Citrulline:L-aspartate ligase (AMP-forming) | H(+) + diphosphate(3-) + AMP + (N(omega)-L-arginino)succinate(1-) <-> L-citrulline zwitterion + ATP + L-aspartate(1-) | intracellular | 6.3.4.5 | BCE_4765 | -
MNXR6370_i: Carbon-dioxide:ammonia ligase (ADP-forming,carbamate-phosphorylating) | 3 H(+) + carbamoyl phosphate(2-) + 2 ADP + phosphate <-> CO(2) + NH4(+) + H2O + 2 ATP | intracellular | 6.3.4.16 | BCE_0475 | -
MNXR4910_i: Succinate-semialdehyde:NADP+ oxidoreductase | 2 H(+) + succinate(2-) + NADPH <-> 4-oxobutanoate + H2O + NADP(+) | intracellular | 1.2.1.16, 1.2.1.79 | BCE_0356 | -
MNXR782_i: 2-(Nomega-L-arginino)succinate arginine-lyase (fumarate-forming) | L-argininium(1+) + fumarate(2-) <-> (N(omega)-L-arginino)succinate(1-) | intracellular | 4.3.2.1 | BCE_3564 or BCE_4764 | -

Genes: BCE_0324, BCE_0319, BCE_5617, BCE_3931, BCE_3932, BCE_3934, BCE_1880, BCE_1259, BCE_1622, BCE_1828, BCE_2280, BCE_0585, BCE_0308, BCE_2253, BCE_2665, BCE_4895, BCE_4515, BCE_1674, BCE_4765, BCE_0677, BCE_1872, BCE_3564, BCE_4764, BCE_0659, BCE_4758, BCE_0356, BCE_1617, BCE_0354, BCE_2691, BCE_3731, BCE_0553, BCE_0338, BCE_0158, BCE_4121, BCE_0475